1950585.0 (lanl/friendlyNets): Pentose and glucuronate interconversions
Organism: Bacteroidales bacterium UBA4676
13 reactions and 12 genes.
The model file names no subsystems; reactions are grouped by the subsystem or pathway that their identifiers have in BiGG, VMH, KEGG or MetaCyc, so a group may be only a fragment of its pathway.

1. UDP-glucose:NAD+ 6-oxidoreductase, EC 1.1.1.22
   UDP-glucose + H2O + 2 NAD ⇌ UDPglucuronate + 2 NADH + 3 H+  (cytosol)
   Genes: MDA3822445.1 or MDA3821764.1

2. ATP:D-ribulose 5-phosphotransferase, EC 2.7.1.16, 2.7.1.47
   D-Ribulose + ATP → ADP + H+ + D-Ribulose5-phosphate  (cytosol)
   Genes: MDA3823622.1

3. 5-Dehydro-4-deoxy-D-glucuronate ketol-isomerase, EC 5.3.1.17
   5-Dehydro-4-deoxy-D-glucuronate ⇌ 2,5-Diketo-3-deoxy-D-gluconate  (cytosol)
   Genes: MDA3823512.1

4. 2-Dehydro-3-deoxy-D-gluconate:NAD+ 5-oxidoreductase, EC 1.1.1.125, 1.1.1.127
   2-keto-3-deoxygluconate + NAD ⇌ NADH + H+ + 2,5-Diketo-3-deoxy-D-gluconate  (cytosol)
   Genes: MDA3824285.1

5. L-Arabinose aldose-ketose-isomerase, EC 5.3.1.4
   L-Arabinose ⇌ L-Ribulose  (cytosol)
   Genes: MDA3823620.1

6. ATP:L-ribulose 5-phosphotransferase, EC 2.7.1.16
   ATP + L-Ribulose → ADP + H+ + L-ribulose-5-phosphate  (cytosol)
   Genes: MDA3823622.1

7. L-ribulose-5-phosphate 4-epimerase, EC 5.1.3.4
   L-ribulose-5-phosphate ⇌ D-Xylulose5-phosphate  (cytosol)
   Genes: MDA3823621.1

8. D-Galacturonate aldose-ketose-isomerase, EC 5.3.1.12
   D-Galacturonate ⇌ D-Tagaturonate  (cytosol)
   Genes: MDA3822598.1

9. D-Galacturonate aldose-ketose-isomerase, EC 5.3.1.12
   galacturonate ⇌ D-Tagaturonate  (cytosol)
   Genes: MDA3822598.1

10. ATP:L-xylulose 1-phosphotransferase, EC 2.7.1.5
   L-Lyxulose + ATP → L-Xylulose 1-phosphate + ADP + H+  (cytosol)
   Genes: MDA3823404.1

11. D-Mannonate:NAD+ 5-oxidoreductase, EC 1.1.1.57
   D-Mannonate + NAD ⇌ D-Fructuronate + NADH + H+  (cytosol)
   Genes: MDA3822601.1 or MDA3823148.1

12. D-glucuronate aldose-ketose-isomerase, EC 5.3.1.12
   Glucuronate ⇌ D-Fructuronate  (cytosol)
   Genes: MDA3822598.1

13. L-lyxose aldose-ketose-isomerase, EC 5.3.1.-
   L-Lyxulose ⇌ L-Lyxose  (cytosol)
   Genes: MDA3823335.1

Genes: MDA3822445.1, MDA3821764.1, MDA3823621.1, MDA3823622.1, MDA3823512.1, MDA3823620.1, MDA3824285.1, MDA3822598.1, MDA3823404.1, MDA3822601.1, MDA3823148.1, MDA3823335.1